Gut microbiome atlas model msp_0378: Aminoacyl-tRNA biosynthesis
Organism: [Eubacterium] sp. CAG:156 (metagenomic species pangenome msp_0378)
18 reactions.
The model file names no subsystems; reactions are grouped by the subsystem or pathway that their identifiers have in BiGG, VMH, KEGG or MetaCyc, so a group may be only a fragment of its pathway.

1. L-Tyrosine:tRNA(Tyr) ligase (AMP-forming) (rxn06280), EC 6.1.1.1
   ATP + H+ + L-Tyrosine + tRNA(Tyr) -> PPi + AMP + L-Tyrosyl-tRNA(Tyr)  (cytosol)

2. L-Alanine:tRNA(Ala) ligase (AMP-forming) (rxn06300), EC 6.1.1.7
   ATP + L-Alanine + H+ + tRNA(Ala) -> PPi + AMP + L-Alanyl-tRNA  (cytosol)

3. L-Arginine:tRNA(Arg) ligase (AMP-forming) (rxn06432), EC 6.1.1.19
   ATP + L-Arginine + H+ + tRNA(Arg) -> PPi + AMP + L-Arginyl-tRNA  (cytosol)

4. L-Asparagine:tRNA(Asn) ligase (AMP-forming) (rxn06434), EC 6.1.1.22
   ATP + H+ + L-Asparagine + tRNA(Asn) -> PPi + AMP + Asn-tRNA(Asn)  (cytosol)

5. L-Cysteine:tRNA(Cys) ligase (AMP-forming) (rxn06435), EC 6.1.1.16
   ATP + H+ + L-Cysteine + tRNA(Cys) -> PPi + AMP + L-Cysteinyl-tRNA(Cys)  (cytosol)

6. L-Glutamine:tRNA(Gln) ligase (AMP-forming) (rxn06437), EC 6.1.1.18
   ATP + L-Glutamine + H+ + tRNA(Gln) -> PPi + AMP + Gln-tRNA(Gln)  (cytosol)

7. Glycine:tRNA(Gly) ligase (AMP-forming) (rxn06438), EC 6.1.1.14
   ATP + Glycine + H+ + tRNA(Gly) -> PPi + AMP + Glycyl-tRNA(Gly)  (cytosol)

8. L-Histidine:tRNA(His) ligase (AMP-forming) (rxn06439), EC 6.1.1.21
   ATP + H+ + L-Histidine + tRNA(His) -> PPi + AMP + L-Histidyl-tRNA(His)  (cytosol)

9. L-Isoleucine:tRNA(Ile) ligase (AMP-forming) (rxn06440), EC 6.1.1.5
   ATP + H+ + L-Isoleucine + tRNA(Ile) -> PPi + AMP + L-Isoleucyl-tRNA(Ile)  (cytosol)

10. L-Leucine:tRNA(Leu) ligase (AMP-forming) (rxn06441), EC 6.1.1.4
   ATP + H+ + L-Leucine + tRNA(Leu) -> PPi + AMP + L-Leucyl-tRNA  (cytosol)

11. L-Methionine:tRNAMet ligase (AMP-forming) (rxn06443), EC 6.1.1.10
   ATP + L-Methionine + H+ + tRNA(Met) -> PPi + AMP + L-Methionyl-tRNA  (cytosol)

12. L-Phenylalanine:tRNA(Ala) ligase (AMP-forming) (rxn06444), EC 6.1.1.20
   ATP + L-Phenylalanine + H+ + tRNA(Phe) -> PPi + AMP + L-Phenylalanyl-tRNA(Phe)  (cytosol)

13. L-Proline:tRNA(Pro) ligase (AMP-forming) (rxn06445), EC 6.1.1.15
   ATP + H+ + L-Proline + tRNA(Pro) -> PPi + AMP + L-Prolyl-tRNA(Pro)  (cytosol)

14. L-Serine:tRNA(Ser) ligase (AMP-forming) (rxn06446), EC 6.1.1.11
   ATP + L-Serine + tRNA(Ser) -> PPi + AMP + L-Seryl-tRNA(Ser)  (cytosol)

15. L-Threonine:tRNA(Thr) ligase (AMP-forming) (rxn06447), EC 6.1.1.3
   ATP + L-Threonine + tRNA(Thr) -> PPi + AMP + L-Threonyl-tRNA(Thr)  (cytosol)

16. L-Tryptophan -tRNA(Trp) ligase (AMP-forming) (rxn06448), EC 6.1.1.2
   ATP + L-Tryptophan + H+ + tRNA(Trp) -> PPi + AMP + L-Tryptophanyl-tRNA(Trp)  (cytosol)

17. L-Valine:tRNAVal ligase (AMP-forming) (rxn06449), EC 6.1.1.9
   ATP + H+ + L-Valine + tRNA(Val) -> PPi + AMP + L-Valyl-tRNA(Val)  (cytosol)

18. L-Aspartate:tRNA(Asp) ligase (AMP-forming) (rxn06936), EC 6.1.1.12, 6.1.1.23
   ATP + L-Aspartate + H+ + tRNA(Asp) -> PPi + AMP + L-Aspartyl-tRNA(Asp)  (cytosol)